One subsystem of KBase model GCF_000236705.1, a genome-scale metabolic model of Owenweeksia hongkongensis DSM 17368: 18 reactions and 13 genes.
The model file names no subsystems; reactions are grouped by the subsystem or pathway that their identifiers have in BiGG, VMH, KEGG or MetaCyc, so a group may be only a fragment of its pathway.

1. phosphoenolpyruvate:D-arabinose-5-phosphate C-(1-carboxyvinyl)transferase (phosphate-hydrolysing, 2-carboxy-2-oxoethyl-forming), EC 2.5.1.55, 4.1.2.16
   H2O + Phosphoenolpyruvate + D-Arabinose5-phosphate → Phosphate + 3-Deoxy-D-manno-octulosonate8-phosphate  (cytosol)
   Genes: OWEHO_RS04050
   KEGG R03254

2. 3-Deoxy-D-manno-octulosonate-8-phosphate 8-phosphohydrolase, EC 3.1.3.45
   H2O + 3-Deoxy-D-manno-octulosonate8-phosphate → Phosphate + KDO  (cytosol)
   Genes: OWEHO_RS00920 and OWEHO_RS04055
   KEGG R03350

3. CTP:3-deoxy-D-manno-octulosonate cytidylyltransferase, EC 2.7.7.38
   CTP + KDO → PPi + H+ + CMP-KDO  (cytosol)
   Genes: OWEHO_RS04405
   KEGG R03351

4. CMP-3-deoxy-D-manno-oct-2-ulosonate:(KDO)-lipid IVA 3-deoxy-D-manno-oct-2-ulosonate transferase, EC 2.4.99.13
   CMP-KDO + KDO-lipid IV(A) ⇌ CMP + H+ + kdo2-lipid iva  (cytosol)
   Genes: OWEHO_RS08235
   KEGG R06285

5. Endotoxin Synthesis (lauroyl transferase), EC 2.3.1.-, 2.3.1.241
   kdo2-lipid iva + Dodecanoyl-ACP → Lauroyl-KDO2-lipid IV(A) + ACP  (cytosol)
   Genes: OWEHO_RS05385
   KEGG R05146

6. Endotoxin Synthesis (myristoyl transferase), EC 2.3.1.-
   Lauroyl-KDO2-lipid IV(A) + Myristoyl-ACP → kdo2-lipid a + ACP  (cytosol)
   KEGG R05075

7. CMP-3-deoxy-D-manno-oct-2-ulosonate:lipid IVA 3-deoxy-D-manno-oct-2-ulosonate transferase, EC 2.4.99.12
   CMP-KDO + Lipid IV(A) ⇌ CMP + H+ + KDO-lipid IV(A)  (cytosol)
   Genes: OWEHO_RS08235
   KEGG R04658

8. (R)-3-Hydroxytetradecanoly-[acyl-carrier-protein]:UDP-N-acetyl-glucosamine 3-O-(3-hydroxytetradecanoyl)transferase, EC 2.3.1.129
   UDP-N-acetylglucosamine + H+ + HMA → UDP-3-O-(beta-hydroxymyristoyl)-N-acetylglucosamine + ACP  (cytosol)
   Genes: OWEHO_RS09060
   KEGG R04567

9. UDP-3-O-[(3R)-3-hydroxymyristoyl]-N-acetylglucosamine amidohydrolase, EC 3.5.1.108
   H2O + UDP-3-O-(beta-hydroxymyristoyl)-N-acetylglucosamine → Acetate + UDP-3-O-(beta-hydroxymyristoyl)-D-glucosamine  (cytosol)
   KEGG R04587

10. (3R)-3-hydroxymyristoyl-[acyl-carrier protein]:UDP-3-O-[(3R)-3-hydroxymyristoyl]-alpha-D-glucosamine N-acetyltransferase, EC 2.3.1.191
   UDP-3-O-(beta-hydroxymyristoyl)-D-glucosamine + HMA → UDP-2,3-bis(3-hydroxytetradecanoyl)glucosamine + ACP  (cytosol)
   Genes: OWEHO_RS09075 and OWEHO_RS09050
   KEGG R04550

11. UDP-2,3-bis(3-hydroxytetradecanoyl)glucosamine:2,3-bis-(3-hydroxytetradecanoyl)-alpha-D-glucosaminyl-1-phosphate 2,3-bis(3-hydroxytetradecanoyl)-glucosaminyltransferase, EC 2.4.1.182
   UDP-2,3-bis(3-hydroxytetradecanoyl)glucosamine + Lipid X ⇌ UDP + Lipid A disaccharide  (cytosol)
   Genes: OWEHO_RS07180
   KEGG R04606

12. ATP:2,3,2',3'-tetrakis(3-hydroxytetradecanoyl)-D-glucosaminyl-beta-D-1,6-glucosaminyl-alpha-phosphate 4-O'-phosphotransferase, EC 2.7.1.130
   ATP + Lipid A disaccharide ⇌ ADP + H+ + Lipid IV(A)  (cytosol)
   Genes: OWEHO_RS17335
   KEGG R04657

13. UDP-2,3-bis[(3R)-3-hydroxymyristoyl]-alpha-D-glucosamine 2,3-bis[(3R)-3-hydroxymyristoyl]-beta-D-glucosaminyl 1-phosphate phosphohydrolase, EC 3.6.1.54
   H2O + UDP-2,3-bis(3-hydroxytetradecanoyl)glucosamine → 2 H+ + UMP + Lipid X  (cytosol)
   Genes: OWEHO_RS11965
   KEGG R04549

14. D-glycero-beta-D-manno-heptose-7-phosphate aldose-ketose-isomerase, EC 5.3.1.28
   Sedoheptulose7-phosphate → D-Glycero-D-manno-heptose7-phosphate  (cytosol)
   KEGG R09768

15. ATP:D-glycero-beta-D-manno-heptose 7-phosphate 1-phosphotransferase, EC 2.7.1.167
   ATP + D-Glycero-D-manno-heptose7-phosphate → ADP + H+ + D-Glycero-D-manno-heptose1-7-bisphosphate  (cytosol)
   KEGG R05646

16. D-glycero-beta-D-manno-heptose 1,7-bisphosphate 7-phosphohydrolase, EC 3.1.3.82
   H2O + D-Glycero-D-manno-heptose1-7-bisphosphate → Phosphate + D-Glycero-D-manno-heptose1-phosphate  (cytosol)
   Genes: OWEHO_RS17630
   KEGG R05647

17. ATP:D-glycero-beta-D-manno-heptose 1-phosphate adenylyltransferase, EC 2.7.7.70
   ATP + D-Glycero-D-manno-heptose1-phosphate → PPi + ADP-D-glycero-D-manno-heptose  (cytosol)
   KEGG R05644

18. ADP-D-glycero-D-manno-heptose 6-epimerase, EC 5.1.3.20
   ADP-D-glycero-D-manno-heptose → ADP-L-glycero-D-manno-heptose  (cytosol)
   KEGG R05176

Subsystem: Lipopolysaccharide biosynthesis